One subsystem of bin28_SPAdes_re-assembly_contigs.fa_assembly.RAST.mdl (vicru93/Community-scale-metabolic-modelling-in-AD), a genome-scale metabolic model of an organism or community that the file does not name: 18 reactions and 27 genes.
The model file names no subsystems; reactions are grouped by the subsystem or pathway that their identifiers have in BiGG, VMH, KEGG or MetaCyc, so a group may be only a fragment of its pathway.

reaction | equation | compartment | EC | gene rule | PMID
phosphoenolpyruvate:D-arabinose-5-phosphate C-(1-carboxyvinyl)transferase (phosphate-hydrolysing, 2-carboxy-2-oxoethyl-forming) | H2O + Phosphoenolpyruvate + D-Arabinose5-phosphate -> Phosphate + 3-Deoxy-D-manno-octulosonate8-phosphate | cytosol | 4.1.2.16, 2.5.1.55 | bin28_SPAdes_re-assembly_contigs.fa_assembly.RAST.CDS.891 and bin28_SPAdes_re-assembly_contigs.fa_assembly.RAST.CDS.891_mRNA | -
3-Deoxy-D-manno-octulosonate-8-phosphate 8-phosphohydrolase | H2O + 3-Deoxy-D-manno-octulosonate8-phosphate -> Phosphate + KDO | cytosol | 3.1.3.45 | bin28_SPAdes_re-assembly_contigs.fa_assembly.RAST.CDS.2422 and bin28_SPAdes_re-assembly_contigs.fa_assembly.RAST.CDS.2422_mRNA | -
CTP:3-deoxy-D-manno-octulosonate cytidylyltransferase | CTP + KDO -> PPi + H+ + CMP-KDO | cytosol | 2.7.7.38 | bin28_SPAdes_re-assembly_contigs.fa_assembly.RAST.CDS.1273 and bin28_SPAdes_re-assembly_contigs.fa_assembly.RAST.CDS.1273_mRNA | -
CMP-3-deoxy-D-manno-oct-2-ulosonate:(KDO)-lipid IVA 3-deoxy-D-manno-oct-2-ulosonate transferase | CMP-KDO + KDO-lipid IV(A) <-> CMP + H+ + kdo2-lipid iva | cytosol | 2.4.99.13 | bin28_SPAdes_re-assembly_contigs.fa_assembly.RAST.CDS.2232 | -
Endotoxin Synthesis (lauroyl transferase) | kdo2-lipid iva + Dodecanoyl-ACP -> Lauroyl-KDO2-lipid IV(A) + ACP | cytosol | 2.3.1.241, 2.3.1.- | bin28_SPAdes_re-assembly_contigs.fa_assembly.RAST.CDS.1474 and bin28_SPAdes_re-assembly_contigs.fa_assembly.RAST.CDS.1474_mRNA | -
CMP-3-deoxy-D-manno-oct-2-ulosonate:lipid IVA 3-deoxy-D-manno-oct-2-ulosonate transferase | CMP-KDO + Lipid IV(A) <-> CMP + H+ + KDO-lipid IV(A) | cytosol | 2.4.99.12 | bin28_SPAdes_re-assembly_contigs.fa_assembly.RAST.CDS.2232 | -
D-glycero-beta-D-manno-heptose-7-phosphate aldose-ketose-isomerase | Sedoheptulose7-phosphate <-> D-Glycero-D-manno-heptose7-phosphate | cytosol | 5.3.1.28 | bin28_SPAdes_re-assembly_contigs.fa_assembly.RAST.CDS.777_mRNA and bin28_SPAdes_re-assembly_contigs.fa_assembly.RAST.CDS.777 | -
ATP:D-glycero-beta-D-manno-heptose 7-phosphate 1-phosphotransferase | ATP + D-Glycero-D-manno-heptose7-phosphate -> ADP + H+ + D-Glycero-D-manno-heptose1-7-bisphosphate | cytosol | 2.7.1.167 | (bin28_SPAdes_re-assembly_contigs.fa_assembly.RAST.CDS.2604 and bin28_SPAdes_re-assembly_contigs.fa_assembly.RAST.CDS.1484) or (bin28_SPAdes_re-assembly_contigs.fa_assembly.RAST.CDS.2604 and bin28_SPAdes_re-assembly_contigs.fa_assembly.RAST.CDS.1484) | -
D-glycero-beta-D-manno-heptose 1,7-bisphosphate 7-phosphohydrolase | H2O + D-Glycero-D-manno-heptose1-7-bisphosphate -> Phosphate + D-Glycero-D-manno-heptose1-phosphate | cytosol | 3.1.3.82 | bin28_SPAdes_re-assembly_contigs.fa_assembly.RAST.CDS.988 and bin28_SPAdes_re-assembly_contigs.fa_assembly.RAST.CDS.988_mRNA | -
ATP:D-glycero-beta-D-manno-heptose 1-phosphate adenylyltransferase | ATP + D-Glycero-D-manno-heptose1-phosphate -> PPi + ADP-D-glycero-D-manno-heptose | cytosol | 2.7.7.70 | (bin28_SPAdes_re-assembly_contigs.fa_assembly.RAST.CDS.2604 and bin28_SPAdes_re-assembly_contigs.fa_assembly.RAST.CDS.1484) or (bin28_SPAdes_re-assembly_contigs.fa_assembly.RAST.CDS.2604 and bin28_SPAdes_re-assembly_contigs.fa_assembly.RAST.CDS.1484) | -
ADP-D-glycero-D-manno-heptose 6-epimerase | ADP-D-glycero-D-manno-heptose <-> ADP-L-glycero-D-manno-heptose | cytosol | 5.1.3.20 | bin28_SPAdes_re-assembly_contigs.fa_assembly.RAST.CDS.2035 and bin28_SPAdes_re-assembly_contigs.fa_assembly.RAST.CDS.2035_mRNA | -
(R)-3-Hydroxytetradecanoly-[acyl-carrier-protein]:UDP-N-acetyl-glucosamine 3-O-(3-hydroxytetradecanoyl)transferase | UDP-N-acetylglucosamine + H+ + HMA -> UDP-3-O-(beta-hydroxymyristoyl)-N-acetylglucosamine + ACP | cytosol | 2.3.1.129 | bin28_SPAdes_re-assembly_contigs.fa_assembly.RAST.CDS.2225_mRNA and bin28_SPAdes_re-assembly_contigs.fa_assembly.RAST.CDS.1146 and bin28_SPAdes_re-assembly_contigs.fa_assembly.RAST.CDS.2225 and bin28_SPAdes_re-assembly_contigs.fa_assembly.RAST.CDS.1146_mRNA | -
UDP-3-O-[(3R)-3-hydroxymyristoyl]-N-acetylglucosamine amidohydrolase | H2O + UDP-3-O-(beta-hydroxymyristoyl)-N-acetylglucosamine <-> Acetate + UDP-3-O-(beta-hydroxymyristoyl)-D-glucosamine | cytosol | 3.5.1.108 | bin28_SPAdes_re-assembly_contigs.fa_assembly.RAST.CDS.1147 | -
(3R)-3-hydroxymyristoyl-[acyl-carrier protein]:UDP-3-O-[(3R)-3-hydroxymyristoyl]-alpha-D-glucosamine N-acetyltransferase | UDP-3-O-(beta-hydroxymyristoyl)-D-glucosamine + HMA -> UDP-2,3-bis(3-hydroxytetradecanoyl)glucosamine + ACP | cytosol | 2.3.1.191 | bin28_SPAdes_re-assembly_contigs.fa_assembly.RAST.CDS.1297 | -
UDP-2,3-bis(3-hydroxytetradecanoyl)glucosamine:2,3-bis-(3-hydroxytetradecanoyl)-alpha-D-glucosaminyl-1-phosphate 2,3-bis(3-hydroxytetradecanoyl)-glucosaminyltransferase | UDP-2,3-bis(3-hydroxytetradecanoyl)glucosamine + Lipid X <-> UDP + Lipid A disaccharide | cytosol | 2.4.1.182 | bin28_SPAdes_re-assembly_contigs.fa_assembly.RAST.CDS.1123 and bin28_SPAdes_re-assembly_contigs.fa_assembly.RAST.CDS.1123_mRNA | -
ATP:2,3,2',3'-tetrakis(3-hydroxytetradecanoyl)-D-glucosaminyl-beta-D-1,6-glucosaminyl-alpha-phosphate 4-O'-phosphotransferase | ATP + Lipid A disaccharide -> ADP + H+ + Lipid IV(A) | cytosol | 2.7.1.130 | bin28_SPAdes_re-assembly_contigs.fa_assembly.RAST.CDS.1741 and bin28_SPAdes_re-assembly_contigs.fa_assembly.RAST.CDS.1741_mRNA | -
UDP-2,3-bis[(3R)-3-hydroxymyristoyl]-alpha-D-glucosamine 2,3-bis[(3R)-3-hydroxymyristoyl]-beta-D-glucosaminyl 1-phosphate phosphohydrolase | H2O + UDP-2,3-bis(3-hydroxytetradecanoyl)glucosamine -> 2 H+ + UMP + Lipid X | cytosol | 3.6.1.54 | - | -
D-glycero-alpha-D-manno-heptose 7-phosphate aldose-ketose-isomerase | Sedoheptulose7-phosphate <-> (5R)-5-[(1R)-1-hydroxy-2-(phosphonatooxy)ethyl]-alpha-D-lyxopyranose | cytosol | 5.3.1.28 | bin28_SPAdes_re-assembly_contigs.fa_assembly.RAST.CDS.777_mRNA and bin28_SPAdes_re-assembly_contigs.fa_assembly.RAST.CDS.777 | -

Genes: bin28_SPAdes_re-assembly_contigs.fa_assembly.RAST.CDS.1741, bin28_SPAdes_re-assembly_contigs.fa_assembly.RAST.CDS.1741_mRNA, bin28_SPAdes_re-assembly_contigs.fa_assembly.RAST.CDS.891, bin28_SPAdes_re-assembly_contigs.fa_assembly.RAST.CDS.891_mRNA, bin28_SPAdes_re-assembly_contigs.fa_assembly.RAST.CDS.2604, bin28_SPAdes_re-assembly_contigs.fa_assembly.RAST.CDS.1484, bin28_SPAdes_re-assembly_contigs.fa_assembly.RAST.CDS.2422, bin28_SPAdes_re-assembly_contigs.fa_assembly.RAST.CDS.2422_mRNA, bin28_SPAdes_re-assembly_contigs.fa_assembly.RAST.CDS.988, bin28_SPAdes_re-assembly_contigs.fa_assembly.RAST.CDS.988_mRNA, bin28_SPAdes_re-assembly_contigs.fa_assembly.RAST.CDS.1123, bin28_SPAdes_re-assembly_contigs.fa_assembly.RAST.CDS.1123_mRNA, bin28_SPAdes_re-assembly_contigs.fa_assembly.RAST.CDS.1297, bin28_SPAdes_re-assembly_contigs.fa_assembly.RAST.CDS.777_mRNA, bin28_SPAdes_re-assembly_contigs.fa_assembly.RAST.CDS.777, bin28_SPAdes_re-assembly_contigs.fa_assembly.RAST.CDS.1147, bin28_SPAdes_re-assembly_contigs.fa_assembly.RAST.CDS.1273, bin28_SPAdes_re-assembly_contigs.fa_assembly.RAST.CDS.1273_mRNA, bin28_SPAdes_re-assembly_contigs.fa_assembly.RAST.CDS.1474, bin28_SPAdes_re-assembly_contigs.fa_assembly.RAST.CDS.1474_mRNA, bin28_SPAdes_re-assembly_contigs.fa_assembly.RAST.CDS.2232, bin28_SPAdes_re-assembly_contigs.fa_assembly.RAST.CDS.2225_mRNA, bin28_SPAdes_re-assembly_contigs.fa_assembly.RAST.CDS.1146, bin28_SPAdes_re-assembly_contigs.fa_assembly.RAST.CDS.2225, bin28_SPAdes_re-assembly_contigs.fa_assembly.RAST.CDS.1146_mRNA, bin28_SPAdes_re-assembly_contigs.fa_assembly.RAST.CDS.2035, bin28_SPAdes_re-assembly_contigs.fa_assembly.RAST.CDS.2035_mRNA

Subsystem: Lipopolysaccharide biosynthesis